Phosphatidylethanolamine Biosynthesis PE(22:4(7Z,10Z,13Z,16Z)/15:0) (SMP0167082)

Organism: Rattus norvegicus
Category: Metabolite Pathway / Metabolic
Propagated by homology from SMP0015724

Summary:
Phosphatidylethanolamines (PE) are a class of phospholipids that incorporate a phosphoric acid headgroup into a diacylglycerol backbone. They are the second most abundant phospholipid in eukaryotic cell membranes, and contrary to phosphatidylcholine, it is concentrated with phosphatidylserine in the cell membrane's inner leaflet. In Homo sapiens, there exist two phosphatidylethanolamine biosynthesis pathways. In the visualization, all enzymes that are dark green in colour are membrane-localized. The first pathway synthesizes phosphatidylethanolamine from ethanolamine via the Kennedy pathway. First, the cytosol-localized enzyme choline/ethanolamine kinase catalyzes the conversion of choline into phosphocholine. Second, choline-phosphate cytidylyltransferase, localized to the endoplasmic reticulum membrane, catalyzes the conversion of phosphocholine to CDP-choline. Last, choline/ethanolaminephosphotransferase catalyzes phosphatidylcholine biosynthesis from CDP-choline. It requires either magnesium or manganese ions as cofactors. Phosphatidylethanolamine is also synthesized from phosphatidylserine at the mitochondrial inner membrane by phosphatidylserine decarboxylase. Phosphatidylserine, itself, is synthesized using a base-exchange reaction with phosphatidylcholine. This reaction is catalyzed by phosphatidylserine synthase which is located in the endoplasmic reticulum membrane.

References:
PMID 15057822, PMID 15632090, PMID 22673903